Cardiolipin Biosynthesis CL(i-12:0/a-17:0/i-15:0/i-15:0) (SMP0050262, PW051170)

Organism: Homo sapiens
Category: Disease

Summary
Cardiolipin (CL) is an important component of the inner mitochondrial membrane where it constitutes about 20% of the total lipid composition. It is essential for the optimal function of numerous enzymes that are involved in mitochondrial energy metabolism. (Wikipedia) Cardiolipin biosynthesis occurs mainly in the mitochondria, but there also exists an alternative synthesis route for CDP-diacylglycerol that takes place in the endoplasmic reticulum. This second route may supplement this pathway. All membrane-localized enzymes are coloured dark green in the image. First, dihydroxyacetone phosphate (or glycerone phosphate) from glycolysis is used by the cytosolic enzyme glycerol-3-phosphate dehydrogenase [NAD(+)] to synthesize sn-glycerol 3-phosphate. Second, the mitochondrial outer membrane enzyme glycerol-3-phosphate acyltransferase esterifies an acyl-group to the sn-1 position of sn-glycerol 3-phosphate to form 1-acyl-sn-glycerol 3-phosphate (lysophosphatidic acid or LPA). Third, the enzyme 1-acyl-sn-glycerol-3-phosphate acyltransferase converts LPA into phosphatidic acid (PA or 1,2-diacyl-sn-glycerol 3-phosphate) by esterifying an acyl-group to the sn-2 position of the glycerol backbone. PA is then transferred to the inner mitochondrial membrane to continue cardiolipin synthesis. Fourth, magnesium-dependent phosphatidate cytidylyltransferase catalyzes the conversion of PA into CDP-diacylglycerol. Fifth, CDP-diacylglycerol--glycerol-3-phosphate 3-phosphatidyltransferase synthesizes phosphatidylglycerophosphate (PGP). Sixth, phosphatidylglycerophosphatase and protein-tyrosine phosphatase dephosphorylates PGP to form phosphatidylglycerol (PG). Last, cardiolipin synthase catalyzes the synthesis of cardiolipin by transferring a phosphatidyl group from a second CDP-diacylglycerol to PG. It requires a divalent metal cation cofactor. Newly synthesized cardiolipins undergo remodeling, a process carried out by the enzyme tafazzin. A mutated tafazzin gene disrupts this post-synthetic remodeling and causes Barth syndrome (BTHS), an X-linked human disease (PMID: 16973164). BTHS patients seem to lack acyl specificity and consequently, many potential cardiolipin species can exist (PMID: 16226238).

Reactions
1. NADH + Dihydroxyacetone phosphate + Hydrogen Ion => NAD + Glycerol 3-phosphate; enzyme: Glycerol-3-phosphate dehydrogenase [NAD(+)], cytoplasmic (GPD1)
2. Isododecanoyl-CoA + Glycerol 3-phosphate => Coenzyme A + LPA(i-12:0/0:0); enzyme: Glycerol-3-phosphate acyltransferase 1, mitochondrial (GPAM)
3. LPA(i-12:0/0:0) + Anteisoheptadecanoyl-CoA => Coenzyme A + PA(i-12:0/a-17:0); enzyme: 1-acyl-sn-glycerol-3-phosphate acyltransferase epsilon (AGPAT5)
4. Cytidine triphosphate + PA(i-12:0/a-17:0) => CDP-DG(i-12:0/a-17:0) + Pyrophosphate; enzyme: Phosphatidate cytidylyltransferase 2 (CDS2); EC 2.7.7.41
5. CDP-DG(i-12:0/a-17:0) + Glycerol 3-phosphate => Cytidine monophosphate + PGP(i-12:0/a-17:0); enzyme: CDP-diacylglycerol--glycerol-3-phosphate 3-phosphatidyltransferase, mitochondrial (PGS1); EC 2.7.8.5
6. Water + PGP(i-12:0/a-17:0) => Phosphate + PG(i-12:0/a-17:0); enzyme: Phosphatidylglycerophosphatase and protein-tyrosine phosphatase 1 (PTPMT1)
7. PG(i-12:0/a-17:0) + CDP-DG(i-15:0/i-15:0) => Cytidine monophosphate + CL(i-12:0/a-17:0/i-15:0/i-15:0); enzyme: Cardiolipin synthase (CRLS1)

Linked pathways
Glycolysis via Dihydroxyacetone phosphate

Proteins
Phosphatidate cytidylyltransferase 2 (CDS2, O95674); Cardiolipin synthase (CRLS1, Q9UJA2); CDP-diacylglycerol--glycerol-3-phosphate 3-phosphatidyltransferase, mitochondrial (PGS1, Q32NB8); Glycerol-3-phosphate acyltransferase 1, mitochondrial (GPAM, Q9HCL2); Glycerol-3-phosphate dehydrogenase [NAD(+)], cytoplasmic (GPD1, P21695); Phosphatidylglycerophosphatase and protein-tyrosine phosphatase 1 (PTPMT1, Q8WUK0); 1-acyl-sn-glycerol-3-phosphate acyltransferase epsilon (AGPAT5, Q9NUQ2)

Metabolites
Anteisoheptadecanoyl-CoA; CDP-DG(i-12:0/a-17:0); CDP-DG(i-15:0/i-15:0); CL(i-12:0/a-17:0/i-15:0/i-15:0); Coenzyme A; Cytidine monophosphate; Cytidine triphosphate; Dihydroxyacetone phosphate; Glycerol 3-phosphate; Hydrogen Ion; Isododecanoyl-CoA; LPA(i-12:0/0:0); NAD; NADH; PA(i-12:0/a-17:0); PG(i-12:0/a-17:0); PGP(i-12:0/a-17:0); Phosphate; Pyrophosphate; Water

References
PMID 16678169, PMID 21173190, PMID 22409430, PMID 18238778, PMID 16460752, PMID 24549054, PMID 7772607, PMID 14702039, PMID 17974005